Lipopolysaccharide Biosynthesis / Recycling in Klebsiella pneumoniae subsp. pneumoniae MGH 78578
Subsystem of model (mjenior/Klebsiella_2021), a genome-scale metabolic model of Klebsiella pneumoniae subsp. pneumoniae MGH 78578. It holds 14 reactions and 13 genes.
The model file names no subsystems; reactions are grouped by the subsystem or pathway that their identifiers have in BiGG, VMH, KEGG or MetaCyc, so a group may be only a fragment of its pathway.

- 2 H+ + NADH + UDP-D-glucuronate -> NAD+ + UDPgalacturonate in the cytosol. UDP-galacturonate 4-epimerase, encoded by uge [KPN_02492].
- D-Arabinose 5-phosphate + H2O + Phosphoenolpyruvate -> 3-Deoxy-D-manno-octulosonate 8-phosphate + Phosphate in the cytosol. 3-deoxy -D-manno-octulosonic -acid 8-phosphate synthase (EC 2.5.1.55), encoded by kdsA [KPN_02230].
- H2O + 3-Deoxy-D-manno-octulosonate 8-phosphate -> 3-Deoxy-D-manno-2-octulosonate + Phosphate in the cytosol. 3-deoxy-manno-octulosonate-8-phosphatase (EC 3.1.3.45), encoded by yrbI [KPN_03608].
- Sedoheptulose 7-phosphate -> D-Glycero-D-manno-heptose 7-phosphate in the cytosol. Sedoheptulose 7-phosphate isomerase (EC 5.3.1.28), encoded by lpcA [KPN_00236].
- ATP C10H12N5O13P3 + D-Glycero-D-manno-heptose 7-phosphate -> ADP C10H12N5O10P2 + D-Glycero-D-manno-heptose 1,7-bisphosphate + H+ in the cytosol. D-glycero-D-manno-heptose 7-phosphate kinase, encoded by ygiE [KPN_03453].
- D-Glycero-D-manno-heptose 1,7-bisphosphate + H2O -> D-Glycero-D-manno-heptose 1-phosphate + Phosphate in the cytosol. D-glycero-D-manno-heptose 1,7-bisphosphate phosphatase, encoded by gmhB [KPN_00214].
- ATP C10H12N5O13P3 + D-Glycero-D-manno-heptose 1-phosphate + H+ -> ADP-D-glycero-D-manno-heptose + Diphosphate in the cytosol. D-glycero-D-manno-hepose 1-phosphate adenyltransferase (EC 2.7.7.70), encoded by ygiE [KPN_03453].
- ADP-D-glycero-D-manno-heptose -> ADP-L-glycero-D-manno-heptose in the cytosol. ADP-D-glycero-D-manno-heptose epimerase (EC 5.1.3.20), encoded by hldD [KPN_03963].
- (R)-3-Hydroxytetradecanoyl-[acyl-carrier protein] + UDP-N-acetyl-D-glucosamine -> Acyl carrier protein + UDP-3-O-(3-hydroxytetradecanoyl)-N-acetylglucosamine in the cytosol. UDP-N-acetylglucosamine acyltransferase (EC 2.3.1.129), encoded by lpxA [KPN_00194].
- H2O + UDP-3-O-(3-hydroxytetradecanoyl)-N-acetylglucosamine -> Acetate + UDP-3-O-(3-hydroxytetradecanoyl)-D-glucosamine in the cytosol. UDP-3-O-acetylglucosamine deacetylase (EC 3.5.1.108), encoded by lpxC [KPN_00100].
- (R)-3-Hydroxytetradecanoyl-[acyl-carrier protein] + UDP-3-O-(3-hydroxytetradecanoyl)-D-glucosamine -> Acyl carrier protein + H+ + UDP-2,3-bis(3-hydroxytetradecanoyl)glucosamine in the cytosol. UDP-3-O-(3-hydroxymyristoyl)glucosamine acyltransferase (EC 2.3.1.191), encoded by lpxD [KPN_00192].
- 2,3-Bis(3-hydroxytetradecanoyl)-beta-D-glucosaminyl 1-phosphate + UDP-2,3-bis(3-hydroxytetradecanoyl)glucosamine -> H+ + Lipid A Disaccharide + UDP C9H11N2O12P2 in the cytosol. Lipid A disaccaride synthase (EC 2.4.1.182), encoded by lpxB [KPN_00195].
- ATP C10H12N5O13P3 + Lipid A Disaccharide -> ADP C10H12N5O10P2 + H+ + 2,3,2'3'-Tetrakis(beta-hydroxymyristoyl)-D-glucosaminyl-1,6-beta-D-glucosamine 1,4'-bisphosphate in the cytosol. Tetraacyldisaccharide 4'kinase (EC 2.7.1.130), encoded by lpxK [KPN_00942].
- H2O + UDP-2,3-bis(3-hydroxytetradecanoyl)glucosamine -> 2 H+ + 2,3-Bis(3-hydroxytetradecanoyl)-beta-D-glucosaminyl 1-phosphate + UMP C9H11N2O9P in the cytosol. UDP-sugar hydrolase (EC 3.6.1.54), encoded by ybbF [KPN_00480].